# Metabolic pathways - Methylomonas sp. EFPC3 (part 3 of 4)
KEGG pathway meec01100
Organism: Methylomonas sp. EFPC3 (Prokaryotes > Bacteria > other Gammaproteobacteria > Methylomonas)
The steps and any description are KEGG's general ones. This genome's genes are matched to them by orthology.
Only part of this genome's gene assignments is listed here.

[Ubiquinone biosynthesis, prokaryotes, chorismate (+ polyprenyl-PP) => ubiquinol (module M00117, partly present)]
7) 2-Methoxy-6-all-trans-polyprenyl-1,4-benzoquinol <=> 5-Methoxy-2-methyl-3-(all-trans-polyprenyl)benzene-1,4-diol. S-Adenosyl-L-methionine + 2-Methoxy-6-all-trans-polyprenyl-1,4-benzoquinol <=> S-Adenosyl-L-homocysteine + 5-Methoxy-2-methyl-3-(all-trans-polyprenyl)benzene-1,4-diol (R09737, EC 2.1.1.201). Catalysed by demethylmenaquinone methyltransferase / 2-methoxy-6-polyprenyl-1,4-benzoquinol methylase: ubiE (PL263_11275).
8) 5-Methoxy-2-methyl-3-(all-trans-polyprenyl)benzene-1,4-diol <=> 3-Demethylubiquinol. 5-Methoxy-2-methyl-3-(all-trans-polyprenyl)benzene-1,4-diol + Reduced acceptor + Oxygen <=> 3-Demethylubiquinol + Acceptor + H2O (R12067, EC 1.14.99.60). Catalysed by 3-demethoxyubiquinol 3-hydroxylase: PL263_03320.
9) 3-Demethylubiquinol <=> Ubiquinol. S-Adenosyl-L-methionine + 3-Demethylubiquinol <=> S-Adenosyl-L-homocysteine + Ubiquinol (R12657, EC 2.1.1.64). Catalysed by 2-polyprenyl-6-hydroxyphenyl methylase / 3-demethylubiquinone-9 3-methyltransferase: ubiG.

[Siroheme biosynthesis, glutamyl-tRNA => siroheme (module M00846, partly present)]
1) L-Glutamyl-tRNA(Glu) <=> (S)-4-Amino-5-oxopentanoate. Reaction R04109 (hemA), as in step 2 of module M00121.
2) (S)-4-Amino-5-oxopentanoate <=> 5-Aminolevulinate. Reaction R02272 (PL263_01065), as in step 3 of module M00121.
3) 5-Aminolevulinate <=> Porphobilinogen. Reaction R00036 (hemB), as in step 4 of module M00121.
4) Porphobilinogen <=> Hydroxymethylbilane. Reaction R00084 (hemC), as in step 5 of module M00121.
5) Hydroxymethylbilane <=> Uroporphyrinogen III. Reaction R03165.
6) Uroporphyrinogen III <=> Precorrin 2. 2 S-Adenosyl-L-methionine + Uroporphyrinogen III <=> 2 S-Adenosyl-L-homocysteine + Precorrin 2 (R03194, EC 2.1.1.107). Catalysed by uroporphyrin-III C-methyltransferase / precorrin-2 dehydrogenase / sirohydrochlorin ferrochelatase: cysG (PL263_02625).
7) Precorrin 2 <=> Sirohydrochlorin. Precorrin 2 + NAD+ <=> Sirohydrochlorin + NADH + H+ (R03947, EC 1.3.1.76). Catalysed by uroporphyrin-III C-methyltransferase / precorrin-2 dehydrogenase / sirohydrochlorin ferrochelatase: cysG.
8) Sirohydrochlorin <=> Siroheme. Siroheme + 2 H+ <=> Fe2+ + Sirohydrochlorin (R02864, EC 4.99.1.4). Catalysed by uroporphyrin-III C-methyltransferase / precorrin-2 dehydrogenase / sirohydrochlorin ferrochelatase: cysG.

[KDO2-lipid A biosynthesis, Raetz pathway, LpxL-LpxM type (module M00060, partly present)]
1) UDP-N-acetyl-alpha-D-glucosamine <=> UDP-3-O-(3-hydroxytetradecanoyl)-N-acetylglucosamine. (3R)-3-Hydroxytetradecanoyl-[acyl-carrier protein] + UDP-N-acetyl-alpha-D-glucosamine <=> Acyl-carrier protein + UDP-3-O-(3-hydroxytetradecanoyl)-N-acetylglucosamine (R04567, EC 2.3.1.129). Catalysed by UDP-N-acetylglucosamine acyltransferase: lpxA (PL263_01285), lpxA (PL263_18975).
2) UDP-3-O-(3-hydroxytetradecanoyl)-N-acetylglucosamine <=> UDP-3-O-(3-hydroxytetradecanoyl)-D-glucosamine. UDP-3-O-(3-hydroxytetradecanoyl)-N-acetylglucosamine + H2O <=> UDP-3-O-(3-hydroxytetradecanoyl)-D-glucosamine + Acetate (R04587, EC 3.5.1.108). Catalysed by UDP-3-O-[3-hydroxymyristoyl] N-acetylglucosamine deacetylase: lpxC (PL263_13195).
3) UDP-3-O-(3-hydroxytetradecanoyl)-D-glucosamine <=> UDP-2,3-bis(3-hydroxytetradecanoyl)glucosamine. UDP-3-O-(3-hydroxytetradecanoyl)-D-glucosamine + (3R)-3-Hydroxytetradecanoyl-[acyl-carrier protein] <=> UDP-2,3-bis(3-hydroxytetradecanoyl)glucosamine + Acyl-carrier protein (R04550, EC 2.3.1.191). Catalysed by UDP-3-O-[3-hydroxymyristoyl] glucosamine N-acyltransferase: lpxD (PL263_18900).
4) UDP-2,3-bis(3-hydroxytetradecanoyl)glucosamine <=> Lipid X. Reaction R04549.
5) UDP-2,3-bis(3-hydroxytetradecanoyl)glucosamine + Lipid X <=> Lipid A disaccharide. Reaction R04606.
6) Lipid A disaccharide <=> 2,3,2'3'-Tetrakis(3-hydroxytetradecanoyl)-D-glucosaminyl-1,6-beta-D-glucosamine 1,4'-bisphosphate. ATP + Lipid A disaccharide <=> ADP + 2,3,2'3'-Tetrakis(3-hydroxytetradecanoyl)-D-glucosaminyl-1,6-beta-D-glucosamine 1,4'-bisphosphate (R04657, EC 2.7.1.130). Catalysed by tetraacyldisaccharide 4'-kinase: lpxK (PL263_04310).
7) 2,3,2'3'-Tetrakis(3-hydroxytetradecanoyl)-D-glucosaminyl-1,6-beta-D-glucosamine 1,4'-bisphosphate <=> 3-Deoxy-D-manno-octulosonyl-lipid IV(A). 2,3,2'3'-Tetrakis(3-hydroxytetradecanoyl)-D-glucosaminyl-1,6-beta-D-glucosamine 1,4'-bisphosphate + CMP-3-deoxy-D-manno-octulosonate <=> 3-Deoxy-D-manno-octulosonyl-lipid IV(A) + CMP (R04658, EC 2.4.99.12). Catalysed by 3-deoxy-D-manno-octulosonic-acid transferase: waaA (PL263_02605).
8) 3-Deoxy-D-manno-octulosonyl-lipid IV(A) <=> KDO2-lipid IVA. 3-Deoxy-D-manno-octulosonyl-lipid IV(A) + CMP-3-deoxy-D-manno-octulosonate <=> KDO2-lipid IVA + CMP (R05074, EC 2.4.99.13). Catalysed by 3-deoxy-D-manno-octulosonic-acid transferase: waaA.
9) KDO2-lipid IVA <=> Lauroyl-KDO2-lipid IV(A). Reaction R05146.
10) Lauroyl-KDO2-lipid IV(A) <=> KDO2-lipid A. Reaction R05075.

[Thiamine biosynthesis, prokaryotes, AIR (+ DXP/glycine) => TMP/TPP (module M00895, partly present)]
1) Sulfur-carrier protein <=> Adenylyl-[sulfur-carrier protein]. Reaction R07459.
2) Adenylyl-[sulfur-carrier protein] <=> Thiocarboxy-[sulfur-carrier protein]. Reaction R07461.
3) New starting compound: Glycine <=> Iminoglycine. Glycine + Oxygen <=> Iminoglycine + Hydrogen peroxide (R07463, EC 1.4.3.19). Catalysed by glycine oxidase: thiO (PL263_11825).
4) 1-Deoxy-D-xylulose 5-phosphate + Iminoglycine + Thiocarboxy-[sulfur-carrier protein] <=> 2-[(2R,5Z)-2-Carboxy-4-methylthiazol-5(2H)-ylidene]ethyl phosphate. 1-Deoxy-D-xylulose 5-phosphate + Iminoglycine + Thiocarboxy-[sulfur-carrier protein] <=> 2-[(2R,5Z)-2-Carboxy-4-methylthiazol-5(2H)-ylidene]ethyl phosphate + Sulfur-carrier protein + 2 H2O (R10247, EC 2.8.1.10). Catalysed by thiazole synthase: thiS (PL263_15480).
5) 2-[(2R,5Z)-2-Carboxy-4-methylthiazol-5(2H)-ylidene]ethyl phosphate <=> 2-(2-Carboxy-4-methylthiazol-5-yl)ethyl phosphate. Reaction R09977.
6) New starting compound: Aminoimidazole ribotide <=> 4-Amino-2-methyl-5-(phosphooxymethyl)pyrimidine. Aminoimidazole ribotide + S-Adenosyl-L-methionine <=> 4-Amino-2-methyl-5-(phosphooxymethyl)pyrimidine + 5'-Deoxyadenosine + L-Methionine + Formate + CO (R03472, EC 4.1.99.17). Catalysed by phosphomethylpyrimidine synthase: thiC (PL263_15845).
7) 4-Amino-2-methyl-5-(phosphooxymethyl)pyrimidine <=> 4-Amino-5-hydroxymethyl-2-methylpyrimidine diphosphate. Reaction R04509.
8) 4-Amino-5-hydroxymethyl-2-methylpyrimidine diphosphate + 2-(2-Carboxy-4-methylthiazol-5-yl)ethyl phosphate <=> Thiamin monophosphate. 4-Amino-5-hydroxymethyl-2-methylpyrimidine diphosphate + 2-(2-Carboxy-4-methylthiazol-5-yl)ethyl phosphate <=> Thiamin monophosphate + Diphosphate + CO2 (R10712, EC 2.5.1.3). Catalysed by thiamine-phosphate pyrophosphorylase: thiE (PL263_06235).
9) Thiamin monophosphate <=> Thiamin diphosphate. ATP + Thiamin monophosphate <=> ADP + Thiamin diphosphate (R00617, EC 2.7.4.16). Catalysed by thiamine-monophosphate kinase: thiL (PL263_04465).

[Deoxyribonucleotide biosynthesis, ADP/GDP/CDP/UDP => dATP/dGTP/dCTP/dUTP (module M00053, partly present)]
1) ADP <=> dADP. Reaction R02017.
2) dADP <=> dATP. ATP + dADP <=> ADP + dATP (R01137, EC 2.7.4.6). Catalysed by nucleoside-diphosphate kinase: ndk.
3) New starting compound: GDP <=> dGDP. Reaction R02019.
4) dGDP <=> dGTP. ATP + dGDP <=> ADP + dGTP (R01857, EC 2.7.4.6). Catalysed by nucleoside-diphosphate kinase: ndk.
5) New starting compound: CDP <=> dCDP. Reaction R02024.
6) dCDP <=> dCTP. ATP + dCDP <=> ADP + dCTP (R02326, EC 2.7.4.6). Catalysed by nucleoside-diphosphate kinase: ndk.
7) New starting compound: UDP <=> dUDP. Reaction R02018.
8) dUDP <=> dUTP. Reaction R02331 (ndk), as in step 2 of module M00938.

[NAD biosynthesis, aspartate => quinolinate => NAD (module M00115, partly present)]
1) L-Aspartate <=> Iminoaspartate. L-Aspartate + Oxygen <=> Iminoaspartate + Hydrogen peroxide (R00481, EC 1.4.3.16). Catalysed by L-aspartate oxidase: nadB (PL263_05760).
2) Iminoaspartate <=> Quinolinate. Quinolinate + 2 H2O + Orthophosphate <=> Iminoaspartate + Glycerone phosphate (R04292, EC 2.5.1.72). Catalysed by quinolinate synthase: nadA (PL263_08155).
3) Quinolinate <=> Nicotinate D-ribonucleotide. Nicotinate D-ribonucleotide + Diphosphate + CO2 <=> Quinolinate + 5-Phospho-alpha-D-ribose 1-diphosphate (R03348, EC 2.4.2.19). Catalysed by nicotinate-nucleotide pyrophosphorylase (carboxylating): nadC (PL263_13405).
4) Nicotinate D-ribonucleotide <=> Deamino-NAD+. ATP + Nicotinate D-ribonucleotide <=> Diphosphate + Deamino-NAD+ (R03005, EC 2.7.7.18). Catalysed by nicotinate-nucleotide adenylyltransferase: nadD (PL263_07065).
5) Deamino-NAD+ <=> NAD+. Reaction R00189 or R00257.

[Pyridoxal phosphate biosynthesis, erythrose-4P => pyridoxal-P (module M00124, partly present)]
1) D-Erythrose 4-phosphate <=> 4-Phospho-D-erythronate. Reaction R01825.
2) 4-Phospho-D-erythronate <=> 2-Oxo-3-hydroxy-4-phosphobutanoate. Reaction R04210.
3) 2-Oxo-3-hydroxy-4-phosphobutanoate <=> O-Phospho-4-hydroxy-L-threonine. O-Phospho-4-hydroxy-L-threonine + 2-Oxoglutarate <=> 2-Oxo-3-hydroxy-4-phosphobutanoate + L-Glutamate (R05085, EC 2.6.1.52). Catalysed by phosphoserine aminotransferase: serC.
4) O-Phospho-4-hydroxy-L-threonine <=> 2-Amino-3-oxo-4-phosphonooxybutyrate. O-Phospho-4-hydroxy-L-threonine + NAD+ <=> 2-Amino-3-oxo-4-phosphonooxybutyrate + NADH + H+ (R05681, EC 1.1.1.262). Catalysed by 4-hydroxythreonine-4-phosphate dehydrogenase: pdxA (PL263_18040).
5) 2-Amino-3-oxo-4-phosphonooxybutyrate <=> 3-Amino-2-oxopropyl phosphate. 2-Amino-3-oxo-4-phosphonooxybutyrate <=> 3-Amino-2-oxopropyl phosphate + CO2 (R07406, EC 1.1.1.262). Catalysed by 4-hydroxythreonine-4-phosphate dehydrogenase: pdxA.
6) 3-Amino-2-oxopropyl phosphate <=> Pyridoxine phosphate. 3-Amino-2-oxopropyl phosphate + 1-Deoxy-D-xylulose 5-phosphate <=> Pyridoxine phosphate + Orthophosphate + 2 H2O (R05838, EC 2.6.99.2). Catalysed by pyridoxine 5-phosphate synthase: pdxJ (PL263_08300).
7) Pyridoxine phosphate <=> Pyridoxal phosphate. Reaction R00278.

[Adenine ribonucleotide degradation, AMP => Urate (module M00958, partly present)]
1) AMP <=> IMP. Reaction R00181.
2) IMP <=> Inosine. IMP + H2O <=> Inosine + Orthophosphate (R01126, EC 3.1.3.5, 3.1.3.-). Catalysed by 5'/3'-nucleotidase: surE (PL263_10830); GMP/IMP 5'-nucleotidase: yrfG (PL263_12740).
3) From the substrate of step 1: AMP <=> Adenosine. AMP + H2O <=> Adenosine + Orthophosphate (R00183, EC 3.1.3.5). Catalysed by 5'/3'-nucleotidase: surE.
4) Adenosine <=> Inosine. Adenosine + H2O <=> Inosine + Ammonia (R01560, EC 3.5.4.4). Catalysed by purine-nucleoside/S-methyl-5'-thioadenosine phosphorylase / adenosine deaminase: pgeF (PL263_16135).
5) Inosine <=> Hypoxanthine. Inosine + Orthophosphate <=> Hypoxanthine + alpha-D-Ribose 1-phosphate (R01863, EC 2.4.2.1). Catalysed by purine-nucleoside/S-methyl-5'-thioadenosine phosphorylase / adenosine deaminase: pgeF.
6) Hypoxanthine <=> Xanthine. Reaction R01768 or R01769.
7) Xanthine <=> Urate. Reaction R02103 or R02107.

[Ornithine-ammonia cycle (module M00978, partly present)]
1) Ammonia <=> L-Glutamine. ATP + L-Glutamate + Ammonia <=> ADP + Orthophosphate + L-Glutamine (R00253, EC 6.3.1.2). Catalysed by glutamine synthetase: glnA (PL263_07130).
2) L-Glutamine <=> Carbamoyl phosphate. 2 ATP + L-Glutamine + HCO3- + H2O <=> 2 ADP + Orthophosphate + L-Glutamate + Carbamoyl phosphate (R00575, EC 6.3.5.5). Catalysed by carbamoyl-phosphate synthase large subunit: carB (PL263_19255); carbamoyl-phosphate synthase small subunit: carA (PL263_19250).
3) Carbamoyl phosphate <=> L-Citrulline. Carbamoyl phosphate + L-Ornithine <=> Orthophosphate + L-Citrulline (R01398, EC 2.1.3.3). Catalysed by ornithine carbamoyltransferase: argF (PL263_02685).
4) L-Citrulline <=> N-(L-Arginino)succinate. Reaction R01954.
5) N-(L-Arginino)succinate <=> L-Arginine. N-(L-Arginino)succinate <=> Fumarate + L-Arginine (R01086, EC 4.3.2.1). Catalysed by argininosuccinate lyase: argH (PL263_03670).
6) L-Arginine <=> CO2 + Ammonia. Reaction R13308.

[C10-C20 isoprenoid biosynthesis, bacteria (module M00364, partly present)]
1) Dimethylallyl diphosphate + Isopentenyl diphosphate <=> Geranyl diphosphate. Dimethylallyl diphosphate + Isopentenyl diphosphate <=> Diphosphate + Geranyl diphosphate (R01658, EC 2.5.1.1). Catalysed by geranylgeranyl diphosphate synthase, type II: ispA (PL263_08995).
2) Geranyl diphosphate + Isopentenyl diphosphate <=> trans,trans-Farnesyl diphosphate. Geranyl diphosphate + Isopentenyl diphosphate <=> Diphosphate + trans,trans-Farnesyl diphosphate (R02003, EC 2.5.1.10). Catalysed by geranylgeranyl diphosphate synthase, type II: ispA.
3) trans,trans-Farnesyl diphosphate + Isopentenyl diphosphate <=> Geranylgeranyl diphosphate. trans,trans-Farnesyl diphosphate + Isopentenyl diphosphate <=> Diphosphate + Geranylgeranyl diphosphate (R02061, EC 2.5.1.29). Catalysed by geranylgeranyl diphosphate synthase, type II: ispA.

[Pyrimidine ribonucleotide biosynthesis, UMP => UDP/UTP,CDP/CTP (module M00052, partly present)]
1) UMP <=> UDP. ATP + UMP <=> ADP + UDP (R00158, EC 2.7.4.22). Catalysed by uridylate kinase: pyrH (PL263_03345).
2) UDP <=> UTP. ATP + UDP <=> ADP + UTP (R00156, EC 2.7.4.6). Catalysed by nucleoside-diphosphate kinase: ndk.
3) UTP <=> CTP. Reaction R00571 or R00573.
4) CTP <=> CDP. ATP + CDP <=> ADP + CTP (R00570, EC 2.7.4.6). Catalysed by nucleoside-diphosphate kinase: ndk.

[Methionine degradation (module M00035, partly present)]
1) L-Methionine <=> S-Adenosyl-L-methionine. Orthophosphate + Diphosphate + S-Adenosyl-L-methionine <=> ATP + L-Methionine + H2O (R00177, EC 2.5.1.6). Catalysed by S-adenosylmethionine synthetase: metK (PL263_11720).
2) S-Adenosyl-L-methionine <=> S-Adenosyl-L-homocysteine. Reaction R04858.
3) S-Adenosyl-L-homocysteine <=> L-Homocysteine. S-Adenosyl-L-homocysteine + H2O <=> Adenosine + L-Homocysteine (R00192, EC 3.13.2.1). Catalysed by adenosylhomocysteinase: ahcY (PL263_11715).
4) L-Serine + L-Homocysteine <=> L-Cystathionine. Reaction R01290.

[Polyamine biosynthesis, arginine => agmatine => putrescine => spermidine (module M00133, partly present)]
1) L-Arginine <=> Agmatine. L-Arginine <=> Agmatine + CO2 (R00566, EC 4.1.1.19). Catalysed by arginine decarboxylase: speA (PL263_13255).
2) Agmatine <=> Putrescine. Reaction R01157.
3) New starting compound: S-Adenosyl-L-methionine <=> S-Adenosylmethioninamine. S-Adenosyl-L-methionine + H+ <=> S-Adenosylmethioninamine + CO2 (R00178, EC 4.1.1.50). Catalysed by S-adenosylmethionine decarboxylase: speD (PL263_16635).
4) S-Adenosylmethioninamine + Putrescine <=> Spermidine. Reaction R01920.

[Guanine ribonucleotide degradation, GMP => Urate (module M00959, partly present)]
1) GMP <=> Guanosine. GMP + H2O <=> Guanosine + Orthophosphate (R01227, EC 3.1.3.5, 3.1.3.-). Catalysed by 5'/3'-nucleotidase: surE; GMP/IMP 5'-nucleotidase: yrfG.
2) Guanosine <=> Guanine. Guanosine + Orthophosphate <=> Guanine + alpha-D-Ribose 1-phosphate (R02147, EC 2.4.2.1). Catalysed by purine-nucleoside/S-methyl-5'-thioadenosine phosphorylase / adenosine deaminase: pgeF.
3) Guanine <=> Xanthine. Reaction R01676.
4) Xanthine <=> Urate. Reaction R02103 or R02107.

[GDP-DDmanHep biosynthesis, sedoheptulose-7P => GDP-DDmanHep (module M01028, partly present)]
1) Sedoheptulose 7-phosphate <=> D-glycero-alpha-D-manno-Heptose 7-phosphate (R09769, EC 5.3.1.28). Catalysed by D-sedoheptulose 7-phosphate isomerase: PL263_16095.
2) D-glycero-alpha-D-manno-Heptose 7-phosphate <=> D-glycero-alpha-D-manno-Heptose 1,7-bisphosphate. Reaction R09770.
3) D-glycero-alpha-D-manno-Heptose 1,7-bisphosphate <=> D-glycero-alpha-D-manno-Heptose 1-phosphate. D-glycero-alpha-D-manno-Heptose 1,7-bisphosphate + H2O <=> D-glycero-alpha-D-manno-Heptose 1-phosphate + Orthophosphate (R09771, EC 3.1.3.83). Catalysed by D-glycero-D-manno-heptose 1,7-bisphosphate phosphatase: gmhB.
4) D-glycero-alpha-D-manno-Heptose 1-phosphate <=> GDP-D-glycero-alpha-D-manno-heptose. Reaction R09772.

[CDP-Abe biosynthesis, Glc-1P => CDP-Abe (module M01030, partly present)]
1) D-Glucose 1-phosphate <=> CDP-glucose. CTP + D-Glucose 1-phosphate <=> Diphosphate + CDP-glucose (R00956, EC 2.7.7.33). Catalysed by glucose-1-phosphate cytidylyltransferase: rfbF (PL263_01120).
2) CDP-glucose <=> CDP-4-dehydro-6-deoxy-D-glucose. CDP-glucose <=> CDP-4-dehydro-6-deoxy-D-glucose + H2O (R02426, EC 4.2.1.45). Catalysed by CDP-glucose 4,6-dehydratase: rfbG (PL263_01125).
3) CDP-4-dehydro-6-deoxy-D-glucose <=> CDP-4-dehydro-3,6-dideoxy-D-glucose. Reaction R03391 or R03392.
4) CDP-4-dehydro-3,6-dideoxy-D-glucose <=> CDP-abequose. Reaction R08711.

[UDP-GalNAcA biosynthesis, UDP-GlcNAc => UDP-GalNAcA (module M01036, partly present)]
1) UDP-N-acetyl-alpha-D-glucosamine <=> UDP-N-acetyl-2-amino-2-deoxy-D-glucuronate. UDP-N-acetyl-alpha-D-glucosamine + 2 NAD+ + H2O <=> UDP-N-acetyl-2-amino-2-deoxy-D-glucuronate + 2 NADH + 2 H+ (R00421, EC 1.1.1.136). Catalysed by UDP-N-acetyl-D-glucosamine/UDP-N-acetyl-D-galactosamine dehydrogenase: tviB (PL263_02780).
2) UDP-N-acetyl-2-amino-2-deoxy-D-glucuronate <=> UDP-N-acetyl-D-galactosaminuronic acid. Reaction R08706.
3) From the substrate of step 1: UDP-N-acetyl-alpha-D-glucosamine <=> UDP-N-acetyl-D-galactosamine. Reaction R00418.
4) UDP-N-acetyl-D-galactosamine <=> UDP-N-acetyl-D-galactosaminuronic acid. UDP-N-acetyl-D-galactosamine + 2 NAD+ + H2O <=> UDP-N-acetyl-D-galactosaminuronic acid + 2 NADH + 2 H+ (R06894, EC 1.1.1.-). Catalysed by UDP-N-acetyl-D-glucosamine/UDP-N-acetyl-D-galactosamine dehydrogenase: tviB.

[Further reactions]
- Acetyl-CoA <=> Malonyl-CoA. ATP + Acetyl-CoA + HCO3- <=> ADP + Orthophosphate + Malonyl-CoA (R00742, EC 6.4.1.2). Catalysed by acetyl-CoA carboxylase, biotin carboxylase subunit: accC (PL263_08495); acetyl-CoA carboxylase biotin carboxyl carrier protein: accB (PL263_08500).
- Malonyl-CoA + Acyl-carrier protein <=> Malonyl-[acyl-carrier protein]. Malonyl-CoA + Acyl-carrier protein <=> CoA + Malonyl-[acyl-carrier protein] (R01626, EC 2.3.1.39). Catalysed by [acyl-carrier-protein] S-malonyltransferase: fabD (PL263_08640).
- 2-Oxoglutarate + Acetyl-CoA <=> (R)-2-Hydroxybutane-1,2,4-tricarboxylate. Acetyl-CoA + H2O + 2-Oxoglutarate <=> (R)-2-Hydroxybutane-1,2,4-tricarboxylate + CoA (R00271, EC 2.3.3.14). Catalysed by homocitrate synthase NifV: nifV (PL263_18725).
- D-Erythrose 4-phosphate + Glycerone phosphate <=> Sedoheptulose 1,7-bisphosphate. Sedoheptulose 1,7-bisphosphate <=> Glycerone phosphate + D-Erythrose 4-phosphate (R01829, EC 4.1.2.13). Catalysed by fructose-bisphosphate aldolase, class II: fba, fbaA.
- 5'-Methylthioadenosine <=> S-Methyl-5-thio-D-ribose 1-phosphate. 5'-Methylthioadenosine + Orthophosphate <=> Adenine + S-Methyl-5-thio-D-ribose 1-phosphate (R01402, EC 2.4.2.28). Catalysed by purine-nucleoside/S-methyl-5'-thioadenosine phosphorylase / adenosine deaminase: pgeF.
- S-Methyl-5-thio-D-ribose 1-phosphate <=> S-Methyl-5-thio-D-ribulose 1-phosphate (R04420, EC 5.3.1.23). Catalysed by methylthioribose-1-phosphate isomerase: mtnA (PL263_02340).
- 2,3-Diketo-5-methylthiopentyl-1-phosphate <=> 1,2-Dihydroxy-5-(methylthio)pent-1-en-3-one. 2,3-Diketo-5-methylthiopentyl-1-phosphate + H2O <=> 1,2-Dihydroxy-5-(methylthio)pent-1-en-3-one + Orthophosphate (R07395, EC 3.1.3.77). Catalysed by enolase-phosphatase E1: mtnC (PL263_15060).
- D-Glycerate <=> 2-Phospho-D-glycerate. D-Glycerate + ATP <=> 2-Phospho-D-glycerate + ADP (R08572, EC 2.7.1.165). Catalysed by glycerate 2-kinase: PL263_03875.
- (S)-Malate <=> L-Malyl-CoA. ATP + (S)-Malate + CoA <=> ADP + Orthophosphate + L-Malyl-CoA (R01256, EC 6.2.1.9). Catalysed by malate-CoA ligase subunit alpha: sucD (PL263_02085).
- Glycolate + Oxygen <=> Glyoxylate + Hydrogen peroxide (R00475, EC 1.1.3.15). Catalysed by glycolate dehydrogenase FAD-binding subunit: glcE (PL263_05925).
- GTP <=> 2,5-Diamino-6-(5-phospho-D-ribosylamino)pyrimidin-4(3H)-one. GTP + 4 H2O <=> Formate + 2,5-Diamino-6-(5-phospho-D-ribosylamino)pyrimidin-4(3H)-one + 2 Orthophosphate (R00425, EC 3.5.4.25). Catalysed by GTP cyclohydrolase II: ribA (PL263_14145); 3,4-dihydroxy 2-butanone 4-phosphate synthase / GTP cyclohydrolase II: ribBA (PL263_04450).
- 2,5-Diamino-6-(5-phospho-D-ribosylamino)pyrimidin-4(3H)-one <=> 5-Amino-6-(5'-phosphoribosylamino)uracil. 2,5-Diamino-6-(5-phospho-D-ribosylamino)pyrimidin-4(3H)-one + H2O <=> 5-Amino-6-(5'-phosphoribosylamino)uracil + Ammonia (R03459, EC 3.5.4.26). Catalysed by diaminohydroxyphosphoribosylaminopyrimidine deaminase / 5-amino-6-(5-phosphoribosylamino)uracil reductase: ribD (PL263_04435).
- 5-Amino-6-(5'-phosphoribosylamino)uracil <=> 5-Amino-6-(5'-phospho-D-ribitylamino)uracil. 5-Amino-6-(5'-phospho-D-ribitylamino)uracil + NADP+ <=> 5-Amino-6-(5'-phosphoribosylamino)uracil + NADPH + H+ (R03458, EC 1.1.1.193). Catalysed by diaminohydroxyphosphoribosylaminopyrimidine deaminase / 5-amino-6-(5-phosphoribosylamino)uracil reductase: ribD.
- D-Ribulose 5-phosphate <=> L-3,4-Dihydroxybutan-2-one 4-phosphate. D-Ribulose 5-phosphate <=> L-3,4-Dihydroxybutan-2-one 4-phosphate + Formate (R07281, EC 4.1.99.12). Catalysed by 3,4-dihydroxy 2-butanone 4-phosphate synthase / GTP cyclohydrolase II: ribBA.
- 5-Amino-6-(1-D-ribitylamino)uracil + L-3,4-Dihydroxybutan-2-one 4-phosphate <=> 6,7-Dimethyl-8-(D-ribityl)lumazine. 5-Amino-6-(1-D-ribitylamino)uracil + L-3,4-Dihydroxybutan-2-one 4-phosphate <=> 6,7-Dimethyl-8-(D-ribityl)lumazine + 2 H2O + Orthophosphate (R04457, EC 2.5.1.78). Catalysed by 6,7-dimethyl-8-ribityllumazine synthase: ribE (PL263_04455).
- Demethylmenaquinol <=> Menaquinol. Demethylmenaquinol + S-Adenosyl-L-methionine <=> Menaquinol + S-Adenosyl-L-homocysteine (R09736, EC 2.1.1.163). Catalysed by demethylmenaquinone methyltransferase / 2-methoxy-6-polyprenyl-1,4-benzoquinol methylase: ubiE.
- L-Aspartate 4-semialdehyde <=> L-Homoserine. L-Homoserine + NAD+ <=> L-Aspartate 4-semialdehyde + NADH + H+ (R01773, EC 1.1.1.3). Catalysed by homoserine dehydrogenase: PL263_05680.
- L-Aspartate 4-semialdehyde <=> L-Homoserine. L-Homoserine + NADP+ <=> L-Aspartate 4-semialdehyde + NADPH + H+ (R01775, EC 1.1.1.3). Catalysed by homoserine dehydrogenase: PL263_05680.
- L-Homocysteine <=> L-Methionine. 5-Methyltetrahydropteroyltri-L-glutamate + L-Homocysteine <=> Tetrahydropteroyltri-L-glutamate + L-Methionine (R04405, EC 2.1.1.14). Catalysed by 5-methyltetrahydropteroyltriglutamate--homocysteine methyltransferase: metE (PL263_00040).
- trans-Cinnamate <=> cis-3-(3-Carboxyethenyl)-3,5-cyclohexadiene-1,2-diol. trans-Cinnamate + Oxygen + NADH + H+ <=> cis-3-(3-Carboxyethenyl)-3,5-cyclohexadiene-1,2-diol + NAD+ (R06783, EC 1.14.12.19). Catalysed by 3-phenylpropionate/trans-cinnamate dioxygenase ferredoxin component: PL263_06330.
- Coproporphyrin III <=> Fe-coproporphyrin III. Fe-coproporphyrin III + 2 H+ <=> Coproporphyrin III + Fe2+ (R11329, EC 4.99.1.9). Catalysed by protoporphyrin/coproporphyrin ferrochelatase: hemH.
- (Z)-But-2-ene-1,2,3-tricarboxylate <=> (2S,3R)-3-Hydroxybutane-1,2,3-tricarboxylate. (2S,3R)-3-Hydroxybutane-1,2,3-tricarboxylate <=> (Z)-But-2-ene-1,2,3-tricarboxylate + H2O (R04425, EC 4.2.1.99). Catalysed by aconitate hydratase 2 / 2-methylisocitrate dehydratase: acnB.
- Oxaloacetate <=> L-Aspartate. L-Aspartate + 2-Oxoglutarate <=> Oxaloacetate + L-Glutamate (R00355, EC 2.6.1.1). Catalysed by aspartate aminotransferase: PL263_05320.
- Formylmethanofuran <=> 5-Formyl-5,6,7,8-tetrahydromethanopterin. Formylmethanofuran + 5,6,7,8-Tetrahydromethanopterin <=> Methanofuran + 5-Formyl-5,6,7,8-tetrahydromethanopterin (R03390, EC 2.3.1.101). Catalysed by formylmethanofuran--tetrahydromethanopterin N-formyltransferase: fhcD (PL263_11500).
- 5-Formyl-5,6,7,8-tetrahydromethanopterin <=> 5,10-Methenyltetrahydromethanopterin. 5,10-Methenyltetrahydromethanopterin + H2O <=> 5-Formyl-5,6,7,8-tetrahydromethanopterin + H+ (R03464, EC 3.5.4.27). Catalysed by methenyltetrahydromethanopterin cyclohydrolase: mch (PL263_06405).
- Anthraniloyl-CoA <=> 2-Methylquinolin-4-ol. Anthraniloyl-CoA + 2 Malonyl-CoA <=> 2-Methylquinolin-4-ol + 3 CO2 + 3 CoA (R12049, EC 2.3.1.-). Catalysed by acyl carrier protein: acpP (PL263_09110).
- Indoleglycerol phosphate <=> Indole. Indoleglycerol phosphate <=> Indole + D-Glyceraldehyde 3-phosphate (R02340, EC 4.2.1.20). Catalysed by tryptophan synthase alpha chain: trpA (PL263_04375).
- Nitrogen <=> Ammonia. 16 ATP + Nitrogen + 8 Reduced ferredoxin + 8 H+ + 16 H2O <=> 16 Orthophosphate + 16 ADP + 8 Oxidized ferredoxin + 2 Ammonia + Hydrogen (R05185, EC 1.18.6.1). Catalysed by nitrogenase molybdenum-iron protein alpha chain: nifD (PL263_19405); nitrogenase iron protein NifH: nifH (PL263_19410).
- Acetyl phosphate <=> Acetyl-CoA. Acetyl-CoA + Orthophosphate <=> CoA + Acetyl phosphate (R00230, EC 2.3.1.8). Catalysed by phosphate acetyltransferase: pta (PL263_00440).
- Acetate <=> Acetyl-CoA. ATP + Acetate + CoA <=> AMP + Diphosphate + Acetyl-CoA (R00235, EC 6.2.1.1). Catalysed by acetyl-CoA synthetase: acs (PL263_04765).
- Thiamin monophosphate <=> Thiamine. Thiamin monophosphate + H2O <=> Thiamine + Orthophosphate (R02135, EC 3.1.3.100). Catalysed by ribosome biogenesis GTPase / thiamine phosphate phosphatase: rsgA (PL263_17110).
- UDP-N-acetyl-alpha-D-glucosamine <=> UDP-2-acetamido-2,6-dideoxy-beta-L-arabino-hexos-4-ulose. UDP-N-acetyl-alpha-D-glucosamine <=> UDP-2-acetamido-2,6-dideoxy-beta-L-arabino-hexos-4-ulose + H2O (R09697, EC 4.2.1.115). Catalysed by UDP-N-acetylglucosamine 4,6-dehydratase: pseB (PL263_01045).
- Orotate + 5-Phospho-alpha-D-ribose 1-diphosphate <=> Orotidine 5'-phosphate. Orotidine 5'-phosphate + Diphosphate <=> Orotate + 5-Phospho-alpha-D-ribose 1-diphosphate (R01870, EC 2.4.2.10). Catalysed by orotate phosphoribosyltransferase: pyrE (PL263_13420).
- Orotidine 5'-phosphate <=> UMP. Orotidine 5'-phosphate <=> UMP + CO2 (R00965, EC 4.1.1.23). Catalysed by orotidine-5'-phosphate decarboxylase: pyrF (PL263_15715).
- L-Histidine <=> Urocanate. L-Histidine <=> Urocanate + Ammonia (R01168, EC 4.3.1.3). Catalysed by histidine ammonia-lyase: PL263_19450.
- Starch <=> Maltodextrin. Starch + n H2O <=> (n+1) Maltodextrin (R11261, EC 3.2.1.68). Catalysed by isoamylase: glgX (PL263_18340).
- L-Threonine <=> 2-Oxobutanoate. L-Threonine <=> 2-Oxobutanoate + Ammonia (R00996, EC 4.3.1.19). Catalysed by threonine dehydratase: ilvA (PL263_03465).
- Chorismate <=> Anthranilate. Chorismate + Ammonia <=> Anthranilate + Pyruvate + H2O (R00985, EC 4.1.3.27). Catalysed by anthranilate synthase component I: trpE (PL263_15100).
- Chorismate <=> Anthranilate. Chorismate + L-Glutamine <=> Anthranilate + Pyruvate + L-Glutamate (R00986, EC 4.1.3.27). Catalysed by anthranilate synthase component I: trpE.
- 1-(2-Carboxyphenylamino)-1-deoxy-D-ribulose 5-phosphate <=> Indoleglycerol phosphate. 1-(2-Carboxyphenylamino)-1-deoxy-D-ribulose 5-phosphate <=> Indoleglycerol phosphate + CO2 + H2O (R03508, EC 4.1.1.48). Catalysed by indole-3-glycerol phosphate synthase: trpC (PL263_15360).
- Indoleglycerol phosphate <=> L-Tryptophan. L-Serine + Indoleglycerol phosphate <=> L-Tryptophan + D-Glyceraldehyde 3-phosphate + H2O (R02722, EC 4.2.1.20). Catalysed by tryptophan synthase alpha chain: trpA.
- L-Tyrosine <=> 3-(4-Hydroxyphenyl)pyruvate. L-Tyrosine + 2-Oxoglutarate <=> 3-(4-Hydroxyphenyl)pyruvate + L-Glutamate (R00734, EC 2.6.1.1, 2.6.1.9). Catalysed by aspartate aminotransferase: PL263_05320; histidinol-phosphate aminotransferase: hisC.
- O-Phospho-L-homoserine <=> L-Threonine. O-Phospho-L-homoserine + H2O <=> L-Threonine + Orthophosphate (R01466, EC 4.2.3.1). Catalysed by threonine synthase: thrC (PL263_05675).
- GTP <=> (8S)-3',8-Cyclo-7,8-dihydroguanosine 5'-triphosphate. GTP + S-Adenosyl-L-methionine + Reduced acceptor <=> (8S)-3',8-Cyclo-7,8-dihydroguanosine 5'-triphosphate + 5'-Deoxyadenosine + L-Methionine + Acceptor (R09394, EC 4.1.99.22). Catalysed by GTP 3',8-cyclase: moaA (PL263_16945).
- (8S)-3',8-Cyclo-7,8-dihydroguanosine 5'-triphosphate <=> Precursor Z. (8S)-3',8-Cyclo-7,8-dihydroguanosine 5'-triphosphate + H2O <=> Precursor Z + Diphosphate (R11372, EC 4.6.1.17). Catalysed by cyclic pyranopterin monophosphate synthase: moaC (PL263_12700).
- Molybdopterin <=> Adenylated molybdopterin. ATP + Molybdopterin <=> Diphosphate + Adenylated molybdopterin (R09726, EC 2.7.7.75). Catalysed by molybdopterin adenylyltransferase: moaB (PL263_15275).
- L-Serine <=> Pyruvate. L-Serine <=> Pyruvate + Ammonia (R00220, EC 4.3.1.19). Catalysed by threonine dehydratase: ilvA.
- 8-Amino-7-(carboxyamino)nonanoate <=> Dethiobiotin. 8-Amino-7-(carboxyamino)nonanoate + ATP <=> Dethiobiotin + ADP + Orthophosphate (R12934, EC 6.3.3.3). Catalysed by dethiobiotin synthetase: bioD.
- GDP-mannose <=> GDP-4-dehydro-6-deoxy-D-mannose. GDP-mannose <=> GDP-4-dehydro-6-deoxy-D-mannose + H2O (R00888, EC 4.2.1.47). Catalysed by GDPmannose 4,6-dehydratase: gmd (PL263_08465).
- 1D-myo-Inositol 3-phosphate <=> myo-Inositol. 1D-myo-Inositol 3-phosphate + H2O <=> myo-Inositol + Orthophosphate (R01187, EC 3.1.3.25). Catalysed by myo-inositol-1(or 4)-monophosphatase: PL263_07100.
- UDP-alpha-D-galactose <=> UDP-glucose. UDP-glucose <=> UDP-alpha-D-galactose (R00291, EC 5.1.3.2). Catalysed by UDP-glucose 4-epimerase: galE (PL263_04815).
- (S)-1-Pyrroline-5-carboxylate <=> L-Proline. L-Proline + NAD+ <=> (S)-1-Pyrroline-5-carboxylate + NADH + H+ (R01248, EC 1.5.1.2). Catalysed by pyrroline-5-carboxylate reductase: proC.
- 4-Amino-5-hydroxymethyl-2-methylpyrimidine diphosphate + 4-Methyl-5-(2-phosphooxyethyl)thiazole <=> Thiamin monophosphate. 4-Amino-5-hydroxymethyl-2-methylpyrimidine diphosphate + 4-Methyl-5-(2-phosphooxyethyl)thiazole <=> Diphosphate + Thiamin monophosphate (R03223, EC 2.5.1.3). Catalysed by thiamine-phosphate pyrophosphorylase: thiE.
- Chorismate <=> Prephenate (R01715, EC 5.4.99.5). Catalysed by chorismate mutase / prephenate dehydratase: pheA (PL263_05595).
- Prephenate <=> Phenylpyruvate. Prephenate <=> Phenylpyruvate + H2O + CO2 (R01373, EC 4.2.1.51). Catalysed by chorismate mutase / prephenate dehydratase: pheA.
- Phenylpyruvate <=> L-Phenylalanine. L-Phenylalanine + 2-Oxoglutarate <=> Phenylpyruvate + L-Glutamate (R00694, EC 2.6.1.1, 2.6.1.9). Catalysed by aspartate aminotransferase: PL263_05320; histidinol-phosphate aminotransferase: hisC.
- Siroheme <=> 12,18-Didecarboxysiroheme. Siroheme <=> 12,18-Didecarboxysiroheme + 2 CO2 (R12000, EC 4.1.1.111). Catalysed by siroheme decarboxylase: PL263_18085.
- L-Arogenate <=> L-Phenylalanine. L-Arogenate <=> L-Phenylalanine + H2O + CO2 (R00691, EC 4.2.1.51). Catalysed by chorismate mutase / prephenate dehydratase: pheA.
- N,N'-Diacetyllegionaminate <=> CMP-N,N'-diacetyllegionaminate. CTP + N,N'-Diacetyllegionaminate <=> CMP-N,N'-diacetyllegionaminate + Diphosphate (R10182, EC 2.7.7.82). Catalysed by CMP-N,N'-diacetyllegionaminic acid synthase: PL263_10780.
- O-Acetyl-L-serine + Hydrogen sulfide <=> L-Cysteine. O-Acetyl-L-serine + Hydrogen sulfide <=> L-Cysteine + Acetate (R00897, EC 2.5.1.47). Catalysed by cysteine synthase: cysK (PL263_03565), cysK (PL263_05735).
- gamma-L-Glutamyl-L-cysteine <=> Glutathione. ATP + gamma-L-Glutamyl-L-cysteine + Glycine <=> ADP + Orthophosphate + Glutathione (R00497, EC 6.3.2.3). Catalysed by glutathione synthase: gshB (PL263_12835).
- Nitrite <=> Ammonia. Ammonia + 3 NAD+ + 2 H2O <=> Nitrite + 3 NADH + 3 H+ (R00787, EC 1.7.1.15, 1.7.1.4). Catalysed by nitrite reductase (NADH) large subunit: nirB (PL263_05825); nitrite reductase (NADH) small subunit: nirD (PL263_05820); nitrite reductase [NAD(P)H] large subunit: PL263_05430.
- Nitrite <=> Ammonia. Ammonia + 3 NADP+ + 2 H2O <=> Nitrite + 3 NADPH + 3 H+ (R00789, EC 1.7.1.4). Catalysed by nitrite reductase [NAD(P)H] large subunit: PL263_05430.
- Starch <=> D-Glucose 1-phosphate. Starch + Orthophosphate <=> Amylose + D-Glucose 1-phosphate (R02111, EC 2.4.1.1). Catalysed by 4-alpha-glucanotransferase: malQ (PL263_18290).
- UDP-N-acetyl-alpha-D-glucosamine <=> UDP-N-acetyl-D-mannosamine (R00420, EC 5.1.3.14). Catalysed by UDP-N-acetylglucosamine 2-epimerase (non-hydrolysing): wecB (PL263_01155), wecB (PL263_01525).
- Thiosulfate <=> Sulfate. Thiosulfate + 5 H2O + 8 Ferricytochrome c <=> 2 Sulfate + 8 Ferrocytochrome c + 10 H+ (R10151). Catalysed by sulfur-oxidizing protein SoxZ: soxZ (PL263_03070).
- 2-Oxoadipate <=> Glutaryl-CoA. 2-Oxoadipate + CoA + NAD+ <=> Glutaryl-CoA + CO2 + NADH + H+ (R01933, EC 1.2.1.-). Catalysed by dihydrolipoyl dehydrogenase: lpdA; 2-oxoglutarate dehydrogenase E2 component (dihydrolipoamide succinyltransferase): odhB (PL263_03005).
- 4,4'-Diapophytoene <=> 4,4'-Diaponeurosporene. 4,4'-Diapophytoene + 3 FAD <=> 4,4'-Diaponeurosporene + 3 FADH2 (R07653, EC 1.3.8.2). Catalysed by 4,4'-diapophytoene desaturase: crtI (PL263_00100).
- 6-Deoxy-6-sulfo-D-fructose <=> 6-Deoxy-6-sulfo-D-fructose 1-phosphate. ATP + 6-Deoxy-6-sulfo-D-fructose <=> ADP + 6-Deoxy-6-sulfo-D-fructose 1-phosphate (R10970, EC 2.7.1.184). Catalysed by sulfofructose kinase: PL263_05710.
